Roseibacterium-elongatum (paromita98/RECONSTRUCTION-OF-GENOME-SCALE-METABOLIC-MODEL): S-methyl-5-thio-alpha-D-ribose 1-phosphate degradation III
Organism: Roseicyclus elongatus
6 reactions and 3 genes.

- MTTL + O-Acetyl-L-homoserine -> H+ + L-Methionine + Acetate in the cytosol. O-acetyl-L-homoserine:methanethiol 3-amino-3-carboxypropyltransferase (EC 2.5.1.49), encoded by NZ_CP004372_1_3194942_3193788 or NZ_CP004372_1_3250863_3252125.
- O-Acetyl-L-homoserine + H2S -> Acetate + Homocysteine in the cytosol. O-acetyl-L-homoserine:hydrogen sulfide S-(3-amino-3-carboxypropyl)transferase (EC 2.5.1.49), encoded by NZ_CP004372_1_3194942_3193788 or NZ_CP004372_1_3250863_3252125.
- methylthioribose-1-phosphate <-> methylthioribulose-1-phosphate in the cytosol. 5-Methylthio-5-deoxy-D-ribose-1-phosphate ketol-isomerase (EC 5.3.1.23), encoded by NZ_CP004372_1_3119109_3120197.
- O-Acetyl-L-serine + H2S2O3 + trdrd -> H+ + Acetate + Sulfite + L-Cysteine + trdox in the cytosol. O3-acetyl-L-serine:thiosulfate 2-amino-2-carboxyethyltransferase (reducing, L-cysteine-forming) (EC 2.5.1.49), encoded by NZ_CP004372_1_3194942_3193788 or NZ_CP004372_1_3250863_3252125.
- 5-Deoxyribose-1-phosphate <-> 5-deoxy-D-ribulose-1-phosphate-c0 in the cytosol. S-methyl-5-thioribose-1-phosphate isomerase (EC 5.3.1.23), encoded by NZ_CP004372_1_3119109_3120197.
- 5-deoxy-D-ribulose-1-phosphate-c0 <-> Acetaldehyde + Glycerone-phosphate in the cytosol. 5-deoxyribulose-1-phosphate aldolase (EC 4.1.2.62), no gene assigned.